One subsystem of AGORA2 Stenotrophomonas maltophilia RR 10, a genome-scale metabolic model of Stenotrophomonas maltophilia RR 10, version 2.01: 30 reactions and 43 genes.

1. 4-amino-4-deoxychorismate synthase, EC 2.6.1.85
   chorismate + L-glutamine -> 4-amino-4-deoxychorismate + L-glutamate  (cytosol)
   Genes: (STMAL_RS0102615 or STMAL_RS0118720) or (STMAL_RS0118720 or STMAL_RS0102615) or STMAL_RS0120245 or WP_019338502.1

2. 4-aminobenzoate synthase, EC 4.1.3.38
   4-amino-4-deoxychorismate -> 4-Aminobenzoate + H+ + Pyruvate  (cytosol)
   Genes: STMAL_RS0110055 or WP_019336900.1

3. dihydropteroate synthase, EC 2.5.1.15
   2-Amino-4-hydroxy-6-hydroxymethyl-7,8-dihydropteridine + 4-Aminobenzoate -> Dihydropteroate + H2O  (cytosol)
   Genes: (WP_019338212.1 or STMAL_RS0115640) or WP_019337282.1

4. dihydrofolate synthase, EC 6.3.2.12
   ATP + Dihydropteroate + L-glutamate -> ADP + 7,8-Dihydrofolate + H+ + phosphate  (cytosol)
   Genes: STMAL_RS0106640 and STMAL_RS0106640

5. dihydrofolate reductase, EC 1.5.1.3
   7,8-Dihydrofolate + NADP+ <-> Folate + NADPH  (cytosol)
   Genes: STMAL_RS0105305 or STMAL_RS0100615 or WP_019336899.1

6. tetrahydrofolate NAD oxidoreductase, EC 1.5.1.3
   2 NAD+ + 5,6,7,8-Tetrahydrofolate <-> Folate + H+ + 2 NADH  (cytosol)
   Genes: WP_019336899.1

7. tetrahydrofolate NADP oxidoreductase, reversed, EC 1.5.1.3
   Folate + H+ + 2 NADPH -> 2 NADP+ + 5,6,7,8-Tetrahydrofolate  (cytosol)
   Genes: WP_019336899.1

8. Dihydrofolate Reductase, EC 1.5.1.3
   7,8-Dihydrofolate + H+ + NADPH <-> NADP+ + 5,6,7,8-Tetrahydrofolate  (cytosol)
   Genes: STMAL_RS0105305 or STMAL_RS0100615 or WP_019336899.1

9. TetrahydrofolateL-glutamate gamma-ligase (ADP-forming), EC 6.3.2.17
   ATP + L-glutamate + 5,6,7,8-Tetrahydrofolate -> ADP + H+ + phosphate + Tetrahydrofolyl-[Glu](2)  (cytosol)
   Genes: STMAL_RS0106640 and STMAL_RS0106640

10. Glycine Cleavage System, EC 2.1.2.10
   Glycine + NAD+ + 5,6,7,8-Tetrahydrofolate -> CO2 + 5,10-Methylenetetrahydrofolate + NADH + Ammonium  (cytosol)
   Genes: WP_019338613.1 or (WP_019336868.1 or STMAL_RS0105000)

11. methylenetetrahydrofolate reductase NADPH2, EC 1.5.1.20
   5-Methyltetrahydrofolate + NADP+ <-> 2 H+ + 5,10-Methylenetetrahydrofolate + NADPH  (cytosol)
   Genes: WP_019337725.1 or STMAL_RS0111550 or STMAL_RS0114150

12. Methylenetetrahydrofolate Dehydrogenase (NADP), EC 1.5.1.5
   5,10-Methylenetetrahydrofolate + NADP+ <-> 5,10-Methenyltetrahydrofolate + NADPH  (cytosol)
   Genes: STMAL_RS0117055 and STMAL_RS0117055

13. aminomethyltransferase
   5-formyltetrahydrofolate(2-) + H+ <-> H2O + 5,10-Methenyltetrahydrofolate  (cytosol)
   Genes: WP_019336868.1 or STMAL_RS0105000

14. Methenyltetrahydrofolate Cyclohydrolase, EC 3.5.4.9
   H2O + 5,10-Methenyltetrahydrofolate <-> 10-Formyltetrahydrofolate + H+  (cytosol)
   Genes: STMAL_RS0117055 and STMAL_RS0117055

15. Folylpolyglutamate Synthetase (10Fthf), EC 6.3.2.17
   10-Formyltetrahydrofolate + ATP + 4 L-glutamate -> 10-formyltetrahydrofolate-[Glu](5) + ADP + 3 H2O + H+ + phosphate  (cytosol)
   Genes: STMAL_RS0106640 and STMAL_RS0106640

16. formyltetrahydrofolate deformylase, EC 3.5.1.10
   10-Formyltetrahydrofolate + H2O -> Formate + H+ + 5,6,7,8-Tetrahydrofolate  (cytosol)
   Genes: WP_029550788.1 or STMAL_RS0111895

17. Formate:dihydrofolate ligase (ADP-forming)
   ATP + 7,8-Dihydrofolate + Formate <-> 10-Formyldihydrofolate + ADP + phosphate  (cytosol)
   Genes: WP_019337546.1

18. rxn03005
   N2-Formyl-N1-(5-phospho-D-ribosyl)glycinamide + 2 H+ + 5,6,7,8-Tetrahydrofolate <-> N1-(5-Phospho-D-ribosyl)glycinamide + H2O + 5,10-Methenyltetrahydrofolate  (cytosol)
   Genes: WP_019336868.1 or STMAL_RS0105000

19. Dihydrofolate:NAD+ Oxidoreductase, EC 1.5.1.3
   7,8-Dihydrofolate + NAD+ <-> Folate + NADH  (cytosol)
   Genes: WP_019336899.1

20. 5, 6, 7, 8-Tetrahydrofolate:NAD+ Oxidoreductase, EC 1.5.1.3
   7,8-Dihydrofolate + H+ + NADH -> NAD+ + 5,6,7,8-Tetrahydrofolate  (cytosol)
   Genes: WP_019336899.1

21. dihydropteroate synthase, EC 2.5.1.15
   2-Amino-4-hydroxy-6-hydroxymethyl-7,8-dihydropteridine diphosphate + 4-Aminobenzoate -> Dihydropteroate + Diphosphate  (cytosol)
   Genes: (WP_019338212.1 or STMAL_RS0115640) or WP_019337282.1

22. alkaline phosphatase (Dihydroneopterin), EC 3.1.3.1
   7,8-dihydroneopterin 3-triphosphate(4-) + 3 H2O -> Dihydroneopterin + 2 H+ + 3 phosphate  (cytosol)
   Genes: WP_019338293.1 or WP_019337768.1 or STMAL_RS0106815 or STMAL_RS0121755 or WP_029550909.1 or STMAL_RS0119020 or WP_019338618.1

23. dihydroneopterin aldolase, EC 4.1.2.25
   Dihydroneopterin -> 2-Amino-4-hydroxy-6-hydroxymethyl-7,8-dihydropteridine + glycolaldehyde  (cytosol)
   Genes: WP_010480907.1_A or WP_010480907.1_B or WP_019336361.1 or STMAL_RS0100800

24. 2-amino-4-hydroxy-6-hydroxymethyldihydropteridine diphosphokinase, EC 2.7.6.3
   2-Amino-4-hydroxy-6-hydroxymethyl-7,8-dihydropteridine + ATP -> 2-Amino-4-hydroxy-6-hydroxymethyl-7,8-dihydropteridine diphosphate + AMP + H+  (cytosol)
   Genes: STMAL_RS0105300 or STMAL_RS0116305

25. Meso-diaminopimelate D-dehydrogenase, EC 1.4.1.16
   meso-2,6-Diaminoheptanedioate + H2O + NADP+ <-> H+ + L-2-Amino-6-oxopimelate + NADPH + Ammonium  (cytosol)
   Genes: WP_019337348.1

26. 5-Formethyltetrahydrofolate Cyclo-Ligase, EC 6.3.3.2
   5-formyltetrahydrofolate(2-) + ATP -> ADP + 5,10-Methenyltetrahydrofolate + phosphate  (cytosol)
   Genes: (WP_019338637.1 or STMAL_RS0119360) or (WP_019336452.1 or STMAL_RS0113130 or WP_010482408.1)

27. GTP 7, 8-8, 9-Dihydrolase, EC 3.5.4.16
   GTP + H2O -> Formamidopyrimidine nucleoside triphosphate  (cytosol)
   Genes: STMAL_RS0113240

28. Formamidopyrimidine Nucleoside Triphosphate 7, 8-8, 9-Dihydrolase, EC 3.5.4.16
   Formamidopyrimidine nucleoside triphosphate + H2O -> 2,5-Diaminopyrimidine nucleoside triphosphate + Formate + H+  (cytosol)
   Genes: STMAL_RS0113240

29. GTP 7, 8-8, 9-Dihydrolase, EC 3.5.4.16
   2,5-Diaminopyrimidine nucleoside triphosphate -> 2,5-Diamino-6-(5-triphosphoryl-3,4-trihydroxy-2-oxopentyl)- amino-4-oxopyrimidine  (cytosol)
   Genes: STMAL_RS0113240

30. 2-Amino-4-Hydroxy-6- (Erythro-1, 2, 3-Trihydroxypropyl) Dihydropteridine Triphosphate 7, 8-8, 9-Dihydrolase, EC 3.5.4.16
   7,8-dihydroneopterin 3-triphosphate(4-) + H2O -> 2,5-Diamino-6-(5-triphosphoryl-3,4-trihydroxy-2-oxopentyl)- amino-4-oxopyrimidine  (cytosol)
   Genes: STMAL_RS0113240

Subsystem: Folate metabolism